One subsystem of EMBL GEMs Turicimonas muris YL45, a genome-scale metabolic model of Turicimonas muris YL45: 4 reactions and 3 genes.
The model file names no subsystems; reactions are grouped by the subsystem or pathway that their identifiers have in BiGG, VMH, KEGG or MetaCyc, so a group may be only a fragment of its pathway.

reaction | equation | compartment | EC | gene rule | PMID
Allantoinase | Allantoin + H2O -> Allantoate + H+ | cytosol | 3.5.2.5 | I5Q81_RS04830 or I5Q81_RS06165 | -
Nitric oxide dioxygenase | NADH + 2 Nitric oxide + 2 O2 -> H+ + NAD+ + 2 Nitrate | cytosol | 1.14.12.17 | hmpA | -
Nitric oxide dioxygenase | NADPH + 2 Nitric oxide + 2 O2 -> H+ + NADP+ + 2 Nitrate | cytosol | 1.14.12.17 | hmpA | -
Ureidoglycolate hydrolase | 2 H+ + H2O + (-)-Ureidoglycolate -> CO2 + Glyoxylate + 2 Ammonium | cytosol | 3.5.3.19 | - | -

Genes: I5Q81_RS04830, I5Q81_RS06165, hmpA

Subsystem: Nitrogen metabolism